A KEGG organism pathway
Organism: Asticcacaulis sp. DW145 (Prokaryotes > Bacteria > Alphaproteobacteria > Asticcacaulis)
Genes are placed on KEGG's reference pathway by orthology. The organism may not use every step.
Only part of this genome's gene assignments is listed here. (part 2 of 2)

Further reactions
  Succinate semialdehyde <=> Succinate. Succinate semialdehyde + NADP+ + H2O <=> Succinate + NADPH + H+ (R00714, EC 1.2.1.16, 1.2.1.79). Catalysed by succinate-semialdehyde dehydrogenase / glutarate-semialdehyde dehydrogenase: ATDW_06440.
  (S)-3-Hydroxybutanoyl-CoA <=> Acetoacetyl-CoA. (S)-3-Hydroxybutanoyl-CoA + NADP+ <=> Acetoacetyl-CoA + NADPH + H+ (R01976, EC 1.1.1.157). Catalysed by 3-hydroxybutyryl-CoA dehydrogenase: ATDW_03630.
  L-Glutamate <=> L-Glutamine. 2 L-Glutamate + NADP+ <=> L-Glutamine + 2-Oxoglutarate + NADPH + H+ (R00114, EC 1.4.1.13). Catalysed by glutamate synthase (NADPH) large chain: gltB; glutamate synthase (NADPH) small chain: ATDW_19560.
  L-Glutamate <=> 2-Oxoglutarate. L-Glutamate + NAD+ + H2O <=> 2-Oxoglutarate + Ammonia + NADH + H+ (R00243, EC 1.4.1.2). Catalysed by glutamate dehydrogenase: ATDW_00840.
  2-Oxoglutarate <=> Succinyl-CoA. 2-Oxoglutarate + CoA + NAD+ <=> Succinyl-CoA + CO2 + NADH + H+ (R08549, EC 1.2.1.105). Catalysed by 2-oxoglutarate dehydrogenase E1 component: ATDW_02210; dihydrolipoyl dehydrogenase: lpdA; 2-oxoglutarate dehydrogenase E2 component (dihydrolipoamide succinyltransferase): odhB (ATDW_02220).
  4-Aminobutanoate <=> Succinate semialdehyde. 4-Aminobutanoate + 2-Oxoglutarate <=> Succinate semialdehyde + L-Glutamate (R01648, EC 2.6.1.19). Catalysed by 4-aminobutyrate aminotransferase: ATDW_08670.
  L-Glutamate <=> L-Glutamyl-tRNA(Glu). tRNA(Glu) + L-Glutamate + ATP <=> L-Glutamyl-tRNA(Glu) + Diphosphate + AMP (R05578, EC 6.1.1.17). Catalysed by glutamyl-tRNA synthetase: gltX (ATDW_03880).
  (S)-4-Amino-5-oxopentanoate <=> 5-Aminolevulinate. 5-Aminolevulinate <=> (S)-4-Amino-5-oxopentanoate (R02272, EC 5.4.3.8). Catalysed by glutamate-1-semialdehyde 2,1-aminomutase: ATDW_06450.
  5-Aminolevulinate <=> Porphobilinogen. 2 5-Aminolevulinate <=> Porphobilinogen + 2 H2O (R00036, EC 4.2.1.24). Catalysed by porphobilinogen synthase: hemB (ATDW_29510).
  Porphobilinogen <=> Hydroxymethylbilane. 4 Porphobilinogen + H2O <=> Hydroxymethylbilane + 4 Ammonia (R00084, EC 2.5.1.61). Catalysed by hydroxymethylbilane synthase: hemC (ATDW_05440).
  Hydroxymethylbilane <=> Uroporphyrinogen III. Hydroxymethylbilane <=> Uroporphyrinogen III + H2O (R03165, EC 4.2.1.75). Catalysed by uroporphyrinogen-III synthase: ATDW_05430.
  Uroporphyrinogen III <=> Precorrin 2. 2 S-Adenosyl-L-methionine + Uroporphyrinogen III <=> 2 S-Adenosyl-L-homocysteine + Precorrin 2 (R03194, EC 2.1.1.107). Catalysed by uroporphyrin-III C-methyltransferase / precorrin-2 dehydrogenase / sirohydrochlorin ferrochelatase: cysG (ATDW_19670); uroporphyrin-III C-methyltransferase: cobA (ATDW_10690).
  Precorrin 2 <=> Sirohydrochlorin. Precorrin 2 + NAD+ <=> Sirohydrochlorin + NADH + H+ (R03947, EC 1.3.1.76). Catalysed by uroporphyrin-III C-methyltransferase / precorrin-2 dehydrogenase / sirohydrochlorin ferrochelatase: cysG.
  Isocitrate <=> Glyoxylate. Isocitrate <=> Succinate + Glyoxylate (R00479, EC 4.1.3.1). Catalysed by isocitrate/methylisocitrate lyase: aceA.
  3-Phospho-D-glycerate <=> 3-Phosphonooxypyruvate. 3-Phospho-D-glycerate + NAD+ <=> 3-Phosphonooxypyruvate + NADH + H+ (R01513, EC 1.1.1.95). Catalysed by D-3-phosphoglycerate dehydrogenase / 2-oxoglutarate reductase: serA (ATDW_19740).
  D-Ribose 5-phosphate <=> 5-Phospho-alpha-D-ribose 1-diphosphate. ATP + D-Ribose 5-phosphate <=> AMP + 5-Phospho-alpha-D-ribose 1-diphosphate (R01049, EC 2.7.6.1). Catalysed by ribose-phosphate pyrophosphokinase: ATDW_09570.
  D-Lysine <=> 6-Amino-2-oxohexanoate. D-Lysine + 2-Oxo acid <=> 6-Amino-2-oxohexanoate + D-Amino acid (R02851, EC 2.6.1.21). Catalysed by D-alanine transaminase: ATDW_28710.
  L-Serine <=> O-Acetyl-L-serine. L-Serine + Acetyl-CoA <=> O-Acetyl-L-serine + CoA (R00586, EC 2.3.1.30). Catalysed by serine O-acetyltransferase: cysE (ATDW_16670).
  L-Serine <=> 5,10-Methylenetetrahydromethanopterin. L-Serine + 5,6,7,8-Tetrahydromethanopterin <=> 5,10-Methylenetetrahydromethanopterin + Glycine + H2O (R09099, EC 2.1.2.1). Catalysed by glycine hydroxymethyltransferase: ATDW_29450.
  2-Phospho-D-glycerate <=> 3-Phospho-D-glycerate (R01518, EC 5.4.2.11). Catalysed by 2,3-bisphosphoglycerate-dependent phosphoglycerate mutase: gpmA (ATDW_07180); 2,3-bisphosphoglycerate-dependent phosphoglycerate mutase: ATDW_31540.
  alpha-D-Glucose 6-phosphate <=> beta-D-Fructose 6-phosphate (R02740, EC 5.3.1.9). Catalysed by glucose-6-phosphate isomerase: pgi.
  Homogentisate <=> 4-Maleylacetoacetate. Homogentisate + Oxygen <=> 4-Maleylacetoacetate (R02519, EC 1.13.11.5). Catalysed by homogentisate 1,2-dioxygenase: ATDW_22890.
  4-Maleylacetoacetate <=> 4-Fumarylacetoacetate (R03181, EC 5.2.1.2). Catalysed by maleylacetoacetate isomerase: maiA (ATDW_22960).
  4-Hydroxybenzoate <=> Phenol. 4-Hydroxybenzoate <=> Phenol + CO2 (R01238, EC 4.1.1.61). Catalysed by flavin prenyltransferase: ATDW_15480.
  S-(Hydroxymethyl)glutathione <=> S-Formylglutathione. S-(Hydroxymethyl)glutathione + NAD+ <=> S-Formylglutathione + NADH + H+ (R06983, EC 1.1.1.284). Catalysed by S-(hydroxymethyl)glutathione dehydrogenase / alcohol dehydrogenase: ATDW_30850.
  S-Formylglutathione <=> Formate. S-Formylglutathione + H2O <=> Formate + Glutathione (R00527, EC 3.1.2.12). Catalysed by S-formylglutathione hydrolase: fghA (ATDW_30830).
  2-Dehydro-3-deoxy-D-gluconate <=> (4S)-4,6-Dihydroxy-2,5-dioxohexanoate. 2-Dehydro-3-deoxy-D-gluconate + NAD+ <=> (4S)-4,6-Dihydroxy-2,5-dioxohexanoate + NADH + H+ (R01542, EC 1.1.1.127). Catalysed by 2-dehydro-3-deoxy-D-gluconate 5-dehydrogenase: kduD (ATDW_19910), kduD (ATDW_33740).
  L-Aspartate 4-semialdehyde <=> (2S,4S)-4-Hydroxy-2,3,4,5-tetrahydrodipicolinate. L-Aspartate 4-semialdehyde + Pyruvate <=> (2S,4S)-4-Hydroxy-2,3,4,5-tetrahydrodipicolinate + H2O (R10147, EC 4.3.3.7). Catalysed by 4-hydroxy-tetrahydrodipicolinate synthase: ATDW_29760.
  3-Hydroxypimeloyl-CoA <=> 3-Oxopimeloyl-CoA. 3-Hydroxypimeloyl-CoA + NAD+ <=> 3-Oxopimeloyl-CoA + NADH + H+ (R05305, EC 1.1.1.35). Catalysed by 3-hydroxyacyl-CoA dehydrogenase / enoyl-CoA hydratase / 3-hydroxybutyryl-CoA epimerase: ATDW_08860.
  5-Hydroxyisourate <=> 5-Hydroxy-2-oxo-4-ureido-2,5-dihydro-1H-imidazole-5-carboxylate. 5-Hydroxyisourate + H2O <=> 5-Hydroxy-2-oxo-4-ureido-2,5-dihydro-1H-imidazole-5-carboxylate (R06601, EC 3.5.2.17). Catalysed by 5-hydroxyisourate hydrolase: uraH (ATDW_24920).
  (S)-Allantoin <=> Allantoate. (S)-Allantoin + H2O <=> Allantoate (R02425, EC 3.5.2.5). Catalysed by allantoinase: puuE (ATDW_24880).
  Allantoate <=> (S)-Ureidoglycine. Allantoate + H2O <=> (S)-Ureidoglycine + Ammonia + CO2 (R02423, EC 3.5.3.9). Catalysed by allantoate deiminase: ATDW_24860.
  Urate <=> 5-Hydroxyisourate. Urate + NADH + H+ + Oxygen <=> 5-Hydroxyisourate + NAD+ + H2O (R09514, EC 1.14.13.113). Catalysed by FAD-dependent urate hydroxylase: ATDW_24910.
  Acrylic acid <=> Acrylamide. Acrylic acid + Ammonia <=> Acrylamide + H2O (R05551, EC 3.5.1.4). Catalysed by amidase: ATDW_25160.
  3'-Phosphoadenylyl sulfate <=> Adenylyl sulfate. 3'-Phosphoadenylyl sulfate + H2O <=> Adenylyl sulfate + Orthophosphate (R00508, EC 3.1.3.7). Catalysed by 3'(2'), 5'-bisphosphate nucleotidase: cysQ (ATDW_21300).
  O-Succinyl-L-homoserine + Hydrogen sulfide <=> L-Homocysteine + Succinate (R01288, EC 2.5.1.48). Catalysed by cystathionine gamma-synthase: metB (ATDW_09730).
  Hydrogen sulfide <=> Polysulfide. n Hydrogen sulfide + n Quinone <=> Polysulfide + n Hydroquinone (R10152, EC 1.8.5.4). Catalysed by sulfide:quinone oxidoreductase: ATDW_10390.
  Thiosulfate <=> Sulfite. Thiosulfate + Cyanide ion <=> Sulfite + Thiocyanate (R01931, EC 2.8.1.1). Catalysed by thiosulfate/3-mercaptopyruvate sulfurtransferase: sseA (ATDW_28940).
  Parapyruvate <=> Pyruvate. Parapyruvate <=> 2 Pyruvate (R00008, EC 4.1.3.17). Catalysed by 4-hydroxy-4-methyl-2-oxoglutarate aldolase: ATDW_23800.
  D-Glucose 1-phosphate <=> UDP-glucose. UTP + D-Glucose 1-phosphate <=> Diphosphate + UDP-glucose (R00289, EC 2.7.7.9). Catalysed by UTP--glucose-1-phosphate uridylyltransferase: galU (ATDW_11690).
  UDP-glucose <=> UDP-glucuronate. UDP-glucose + H2O + 2 NAD+ <=> UDP-glucuronate + 2 NADH + 2 H+ (R00286, EC 1.1.1.22). Catalysed by UDPglucose 6-dehydrogenase: ATDW_20770.
  4-Carboxy-4-hydroxy-2-oxoadipate <=> Pyruvate + Oxaloacetate. 4-Carboxy-4-hydroxy-2-oxoadipate <=> Oxaloacetate + Pyruvate (R00350, EC 4.1.3.17). Catalysed by 4-hydroxy-4-methyl-2-oxoglutarate aldolase: ATDW_23800.
  Ethanol <=> Acetaldehyde. Ethanol + NADP+ <=> Acetaldehyde + NADPH + H+ (R00746, EC 1.1.1.2). Catalysed by alcohol dehydrogenase (NADP+): ATDW_31960.
  Ethanol <=> Acetaldehyde. Ethanol + NAD+ <=> Acetaldehyde + NADH + H+ (R00754, EC 1.1.1.1). Catalysed by S-(hydroxymethyl)glutathione dehydrogenase / alcohol dehydrogenase: ATDW_30850; alcohol dehydrogenase, propanol-preferring: adhP (ATDW_15890).
  D-Fructose 1-phosphate <=> Glycerone phosphate. D-Fructose 1-phosphate <=> Glycerone phosphate + D-Glyceraldehyde (R02568, EC 4.1.2.13). Catalysed by fructose-bisphosphate aldolase, class II: ATDW_14990.
  alpha-D-Glucose <=> beta-D-Glucose (R01602, EC 5.1.3.3). Catalysed by aldose 1-epimerase: ATDW_17360.
  D-Glucono-1,5-lactone <=> D-Gluconic acid. D-Glucono-1,5-lactone + H2O <=> D-Gluconic acid (R01519, EC 3.1.1.17). Catalysed by gluconolactonase: ATDW_17560.
  D-Glucose 1-phosphate <=> alpha-D-Glucose 6-phosphate (R00959, EC 5.4.2.2). Catalysed by phosphomannomutase / phosphoglucomutase: ATDW_11700.
  myo-Inositol <=> 2,4,6/3,5-Pentahydroxycyclohexanone. myo-Inositol + NAD+ <=> 2,4,6/3,5-Pentahydroxycyclohexanone + NADH + H+ (R01183, EC 1.1.1.18). Catalysed by myo-inositol 2-dehydrogenase / D-chiro-inositol 1-dehydrogenase: iolG (ATDW_33910).
  2,4,6/3,5-Pentahydroxycyclohexanone <=> 3D-3,5/4-Trihydroxycyclohexane-1,2-dione. 2,4,6/3,5-Pentahydroxycyclohexanone <=> 3D-3,5/4-Trihydroxycyclohexane-1,2-dione + H2O (R02782, EC 4.2.1.44). Catalysed by inosose dehydratase: iolE (ATDW_33870).
  2-Deoxy-5-keto-D-gluconic acid <=> 2-Deoxy-5-keto-D-gluconic acid 6-phosphate. 2-Deoxy-5-keto-D-gluconic acid + ATP <=> 2-Deoxy-5-keto-D-gluconic acid 6-phosphate + ADP (R05661, EC 2.7.1.92). Catalysed by 5-dehydro-2-deoxygluconokinase: iolC (ATDW_33890).
  D-Glucuronate <=> D-Fructuronate (R01482, EC 5.3.1.12). Catalysed by glucuronate isomerase: uxaC.
  Pyridoxine <=> Pyridoxal. Pyridoxine + NADP+ <=> Pyridoxal + NADPH + H+ (R01708, EC 1.1.1.65). Catalysed by pyridoxine 4-dehydrogenase: ATDW_11540.
  Pyridoxamine <=> Pyridoxal. Pyridoxamine + H2O + Oxygen <=> Pyridoxal + Ammonia + Hydrogen peroxide (R01710, EC 1.4.3.5). Catalysed by pyridoxamine 5'-phosphate oxidase: pdxH (ATDW_32100).
  Pyridoxine <=> Pyridoxal. Pyridoxine + Oxygen <=> Pyridoxal + Hydrogen peroxide (R01711, EC 1.4.3.5). Catalysed by pyridoxamine 5'-phosphate oxidase: pdxH.
  L-Homoserine <=> O-Phospho-L-homoserine. ATP + L-Homoserine <=> ADP + O-Phospho-L-homoserine (R01771, EC 2.7.1.39). Catalysed by homoserine kinase type II: thrB (ATDW_21830).
  O-Phospho-L-homoserine <=> L-Threonine. O-Phospho-L-homoserine + H2O <=> L-Threonine + Orthophosphate (R01466, EC 4.2.3.1). Catalysed by threonine synthase: thrC (ATDW_21690).
  L-Homoserine <=> L-Aspartate 4-semialdehyde. L-Homoserine + NAD+ <=> L-Aspartate 4-semialdehyde + NADH + H+ (R01773, EC 1.1.1.3). Catalysed by homoserine dehydrogenase: ATDW_09780.
  L-Homoserine <=> L-Aspartate 4-semialdehyde. L-Homoserine + NADP+ <=> L-Aspartate 4-semialdehyde + NADPH + H+ (R01775, EC 1.1.1.3). Catalysed by homoserine dehydrogenase: ATDW_09780.
  L-Homoserine <=> O-Succinyl-L-homoserine. Succinyl-CoA + L-Homoserine <=> CoA + O-Succinyl-L-homoserine (R01777, EC 2.3.1.46). Catalysed by homoserine O-acetyltransferase/O-succinyltransferase: ATDW_09740.
  4-(4-Deoxy-alpha-D-gluc-4-enuronosyl)-D-galacturonate <=> 5-Dehydro-4-deoxy-D-glucuronate. 4-(4-Deoxy-alpha-D-gluc-4-enuronosyl)-D-galacturonate <=> 2 5-Dehydro-4-deoxy-D-glucuronate (R04382, EC 4.2.2.6). Catalysed by oligogalacturonide lyase: ATDW_02670, ATDW_34060.
  L-Rhamnose <=> L-Rhamnulose (R02437, EC 5.3.1.14). Catalysed by L-rhamnose isomerase / sugar isomerase: rhaI (ATDW_20310).
  L-Rhamnofuranose <=> L-Rhamnono-1,4-lactone. L-Rhamnofuranose + NAD+ <=> L-Rhamnono-1,4-lactone + NADH + H+ (R03942, EC 1.1.1.173). Catalysed by L-rhamnose 1-dehydrogenase: ATDW_19930.
  L-Rhamnonate <=> 2-Dehydro-3-deoxy-L-rhamnonate. L-Rhamnonate <=> 2-Dehydro-3-deoxy-L-rhamnonate + H2O (R03774, EC 4.2.1.90). Catalysed by L-rhamnonate dehydratase: rhmD (ATDW_19950).
  2-Dehydro-3-deoxy-L-rhamnonate <=> 2,4-Diketo-3-deoxy-L-fuconate. 2-Dehydro-3-deoxy-L-rhamnonate + NAD+ <=> 2,4-Diketo-3-deoxy-L-fuconate + NADH + H+ (R11339, EC 1.1.1.401). Catalysed by 2-dehydro-3-deoxy-L-rhamnonate dehydrogenase (NAD+): ATDW_19970.
  2,4-Diketo-3-deoxy-L-fuconate <=> (S)-Lactate. 2,4-Diketo-3-deoxy-L-fuconate + H2O <=> (S)-Lactate + Pyruvate (R10691, EC 3.7.1.26). Catalysed by 2,4-didehydro-3-deoxy-L-rhamnonate hydrolase: ATDW_19960.
  D-Mannonate <=> D-Fructuronate. D-Mannonate + NAD+ <=> D-Fructuronate + NADH + H+ (R02454, EC 1.1.1.57). Catalysed by fructuronate reductase: ATDW_03110.
  epsilon-Caprolactone <=> 6-Hydroxyhexanoic acid. epsilon-Caprolactone + H2O <=> 6-Hydroxyhexanoic acid (R03751, EC 3.1.1.17). Catalysed by gluconolactonase: ATDW_17560.
  N-Succinyl-LL-2,6-diaminoheptanedioate <=> LL-2,6-Diaminoheptanedioate. N-Succinyl-LL-2,6-diaminoheptanedioate + H2O <=> Succinate + LL-2,6-Diaminoheptanedioate (R02734, EC 3.5.1.18). Catalysed by succinyl-diaminopimelate desuccinylase: dapE (ATDW_06980).
  LL-2,6-Diaminoheptanedioate <=> meso-2,6-Diaminoheptanedioate (R02735, EC 5.1.1.7). Catalysed by diaminopimelate epimerase: ATDW_02390.
  meso-2,6-Diaminoheptanedioate <=> L-Lysine. meso-2,6-Diaminoheptanedioate <=> L-Lysine + CO2 (R00451, EC 4.1.1.20). Catalysed by diaminopimelate decarboxylase: lysA (ATDW_03570).
  3-Hydroxy-3-(4-methylpent-3-en-1-yl)glutaryl-CoA <=> 7-Methyl-3-oxo-6-octenoyl-CoA. 3-Hydroxy-3-(4-methylpent-3-en-1-yl)glutaryl-CoA <=> 7-Methyl-3-oxo-6-octenoyl-CoA + Acetate (R08090, EC 4.1.3.4). Catalysed by hydroxymethylglutaryl-CoA lyase: ATDW_19130.
  (2E)-5-Methylhexa-2,4-dienoyl-CoA <=> 3-Hydroxy-5-methylhex-4-enoyl-CoA. (2E)-5-Methylhexa-2,4-dienoyl-CoA + H2O <=> 3-Hydroxy-5-methylhex-4-enoyl-CoA (R08093, EC 4.2.1.17). Catalysed by 3-hydroxyacyl-CoA dehydrogenase / enoyl-CoA hydratase / 3-hydroxybutyryl-CoA epimerase: ATDW_08860.
  3-Hydroxy-5-methylhex-4-enoyl-CoA <=> 5-Methyl-3-oxo-4-hexenoyl-CoA. 3-Hydroxy-5-methylhex-4-enoyl-CoA + NAD+ <=> 5-Methyl-3-oxo-4-hexenoyl-CoA + NADH + H+ (R08094, EC 1.1.1.35). Catalysed by 3-hydroxyacyl-CoA dehydrogenase / enoyl-CoA hydratase / 3-hydroxybutyryl-CoA epimerase: ATDW_08860.
  O-Phospho-L-serine <=> 3-Phosphonooxypyruvate. O-Phospho-L-serine + 2-Oxoglutarate <=> 3-Phosphonooxypyruvate + L-Glutamate (R04173, EC 2.6.1.52). Catalysed by phosphoserine aminotransferase: ATDW_16160.
  2,3,4,5-Tetrahydrodipicolinate <=> (2S,4S)-4-Hydroxy-2,3,4,5-tetrahydrodipicolinate. 2,3,4,5-Tetrahydrodipicolinate + NAD+ + H2O <=> (2S,4S)-4-Hydroxy-2,3,4,5-tetrahydrodipicolinate + NADH + H+ (R04198, EC 1.17.1.8). Catalysed by 4-hydroxy-tetrahydrodipicolinate reductase: dapB (ATDW_01560).
  2,3,4,5-Tetrahydrodipicolinate <=> (2S,4S)-4-Hydroxy-2,3,4,5-tetrahydrodipicolinate. 2,3,4,5-Tetrahydrodipicolinate + NADP+ + H2O <=> (2S,4S)-4-Hydroxy-2,3,4,5-tetrahydrodipicolinate + NADPH + H+ (R04199, EC 1.17.1.8). Catalysed by 4-hydroxy-tetrahydrodipicolinate reductase: dapB.
  2,3,4,5-Tetrahydrodipicolinate <=> N-Succinyl-2-L-amino-6-oxoheptanedioate. Succinyl-CoA + 2,3,4,5-Tetrahydrodipicolinate + H2O <=> CoA + N-Succinyl-2-L-amino-6-oxoheptanedioate (R04365, EC 2.3.1.117). Catalysed by 2,3,4,5-tetrahydropyridine-2,6-dicarboxylate N-succinyltransferase: dapD (ATDW_15720).
  N-Succinyl-LL-2,6-diaminoheptanedioate <=> N-Succinyl-2-L-amino-6-oxoheptanedioate. N-Succinyl-LL-2,6-diaminoheptanedioate + 2-Oxoglutarate <=> N-Succinyl-2-L-amino-6-oxoheptanedioate + L-Glutamate (R04475, EC 2.6.1.17). Catalysed by acetylornithine/N-succinyldiaminopimelate aminotransferase: ATDW_03430; N-succinyldiaminopimelate aminotransferase: ATDW_11310.
  4-Carboxy-4-hydroxy-2-oxoadipate <=> (1E,3E)-4-Hydroxybuta-1,3-diene-1,2,4-tricarboxylate. 4-Carboxy-4-hydroxy-2-oxoadipate <=> (1E)-4-Oxobut-1-ene-1,2,4-tricarboxylate + H2O (R04478, EC 4.2.1.83). Catalysed by 4-oxalmesaconate hydratase: ATDW_23830.
  (1E,3E)-4-Hydroxybuta-1,3-diene-1,2,4-tricarboxylate <=> (1E)-4-Oxobut-1-ene-1,2,4-tricarboxylate. (1E)-4-Oxobut-1-ene-1,2,4-tricarboxylate <=> (1E,3E)-4-Hydroxybuta-1,3-diene-1,2,4-tricarboxylate (R07839, EC 5.3.2.8). Catalysed by 4-oxalomesaconate tautomerase: ATDW_23810.
  trans-3-Chloro-2-propene-1-ol <=> trans-3-Chloroallyl aldehyde. trans-3-Chloro-2-propene-1-ol + NAD+ <=> trans-3-Chloroallyl aldehyde + NADH + H+ (R05233, EC 1.1.1.1). Catalysed by S-(hydroxymethyl)glutathione dehydrogenase / alcohol dehydrogenase: ATDW_30850; alcohol dehydrogenase, propanol-preferring: adhP.
  cis-3-Chloro-2-propene-1-ol <=> cis-3-Chloroallyl aldehyde. cis-3-Chloro-2-propene-1-ol + NAD+ <=> cis-3-Chloroallyl aldehyde + NADH + H+ (R05234, EC 1.1.1.1). Catalysed by S-(hydroxymethyl)glutathione dehydrogenase / alcohol dehydrogenase: ATDW_30850; alcohol dehydrogenase, propanol-preferring: adhP.
  Phenylpropanoate <=> cis-3-(Carboxy-ethyl)-3,5-cyclo-hexadiene-1,2-diol. Phenylpropanoate + Oxygen + NADH + H+ <=> cis-3-(Carboxy-ethyl)-3,5-cyclo-hexadiene-1,2-diol + NAD+ (R06782, EC 1.14.12.19). Catalysed by 3-phenylpropionate/trans-cinnamate dioxygenase ferredoxin reductase component: ATDW_13680.
  Urea-1-carboxylate <=> CO2. Urea-1-carboxylate + H2O <=> 2 CO2 + 2 Ammonia (R00005, EC 3.5.1.54). Catalysed by allophanate hydrolase: atzF (ATDW_21520).
  D-Mannonate <=> 2-Dehydro-3-deoxy-D-gluconate. D-Mannonate <=> 2-Dehydro-3-deoxy-D-gluconate + H2O (R05606, EC 4.2.1.8). Catalysed by mannonate dehydratase: ATDW_22460.
  1-Hydroxymethylnaphthalene <=> 1-Naphthaldehyde. 1-Hydroxymethylnaphthalene + NAD+ <=> 1-Naphthaldehyde + NADH + H+ (R06917, EC 1.1.1.1). Catalysed by S-(hydroxymethyl)glutathione dehydrogenase / alcohol dehydrogenase: ATDW_30850; alcohol dehydrogenase, propanol-preferring: adhP.
  (2-Naphthyl)methanol <=> 2-Naphthaldehyde. (2-Naphthyl)methanol + NAD+ <=> 2-Naphthaldehyde + NADH + H+ (R06927, EC 1.1.1.1). Catalysed by S-(hydroxymethyl)glutathione dehydrogenase / alcohol dehydrogenase: ATDW_30850; alcohol dehydrogenase, propanol-preferring: adhP.
  2-Phenylacetamide <=> Phenylacetic acid. 2-Phenylacetamide + H2O <=> Phenylacetic acid + Ammonia (R02540, EC 3.5.1.4). Catalysed by amidase: ATDW_25160.
  Benzamide <=> Benzoate. Benzamide + H2O <=> Benzoate + Ammonia (R05590, EC 3.5.1.4). Catalysed by amidase: ATDW_25160.
  L-Fucose <=> L-Fucono-1,5-lactone. L-Fucose + NAD+ <=> L-Fucono-1,5-lactone + NADH + H+ (R08926, EC 1.1.1.122). Catalysed by D-threo-aldose 1-dehydrogenase: ATDW_17310.
  L-Fucono-1,5-lactone <=> L-Fuconate. L-Fucono-1,5-lactone + H2O <=> L-Fuconate (R10689, EC 3.1.1.120). Catalysed by L-fucono-1,5-lactonase: ATDW_17290.
  2-Dehydro-3-deoxy-L-fuconate <=> 2,4-Diketo-3-deoxy-L-fuconate. 2-Dehydro-3-deoxy-L-fuconate + NAD+ <=> 2,4-Diketo-3-deoxy-L-fuconate + NADH + H+ (R10690, EC 1.1.1.434). Catalysed by 2-dehydro-3-deoxy-L-fuconate 4-dehydrogenase: ATDW_17340.
  1D-chiro-Inositol <=> 1-Keto-D-chiro-inositol. 1D-chiro-Inositol + NAD+ <=> 1-Keto-D-chiro-inositol + NADH + H+ (R09951, EC 1.1.1.369). Catalysed by myo-inositol 2-dehydrogenase / D-chiro-inositol 1-dehydrogenase: iolG.
  L-Rhamnose <=> L-Rhamnono-1,4-lactone. L-Rhamnose + NADP+ <=> L-Rhamnono-1,4-lactone + NADPH + H+ (R10788, EC 1.1.1.377, 1.1.1.378). Catalysed by L-rhamnose 1-dehydrogenase: ATDW_19930.
  L-Rhamnose <=> L-Rhamnono-1,4-lactone. L-Rhamnose + NAD+ <=> L-Rhamnono-1,4-lactone + NADH + H+ (R10995, EC 1.1.1.378). Catalysed by L-rhamnose 1-dehydrogenase: ATDW_19930.
  Oxamate <=> Ammonia + Oxalate. Oxamate + H2O <=> Oxalate + Ammonia (R11617, EC 3.5.1.126). Catalysed by oxamate amidohydrolase: ATDW_24850.
  2-Aminoethylphosphonate <=> Phosphonoacetaldehyde. 2-Aminoethylphosphonate + Oxygen + H2O <=> Phosphonoacetaldehyde + Ammonia + Hydrogen peroxide (R13389, EC 1.5.3.27). Catalysed by 2-(methylaminoethyl)phosphonate oxidase: ATDW_35560.
  Carboxyguanidine <=> Urea-1-carboxylate. Carboxyguanidine + H2O <=> Urea-1-carboxylate + Ammonia (R13628, EC 3.5.1.140). Catalysed by carboxyguanidine deiminase: ATDW_21490; carboxyguanidine deiminase: ATDW_21500.

The pathway described above: Microbial metabolism in diverse environments - Asticcacaulis sp. DW145
KEGG pathway astd01120

Modules complete in this genome
  Pentose phosphate pathway, non-oxidative phase, fructose-6P => ribose-5P (M00007)
  Entner-Doudoroff pathway, glucose-6P => glyceraldehyde-3P + pyruvate (M00008)
  Assimilatory sulfate reduction, sulfate => H2S (M00176)
  Assimilatory nitrate reduction, nitrate => ammonia (M00531)
  CAM (Crassulacean acid metabolism), dark (M00168)
  CAM (Crassulacean acid metabolism), light (M00169)
  Methylcitrate cycle (M00982)
